Transport, Lysosomal in Mus musculus
Subsystem of Published model iMM1415, a genome-scale metabolic model of Mus musculus. It holds 72 reactions and 25 genes.
The model file names no subsystems; reactions are grouped by the subsystem or pathway that their identifiers have in BiGG, VMH, KEGG or MetaCyc, so a group may be only a fragment of its pathway.

- 10-formyltetrahydrofolate-[Glu](5) [cytosol] => 10-formyltetrahydrofolate-[Glu](5) [lysosome]. 5-glutamyl-10FTHF transport, lysosomal, no gene assigned.
- 10-formyltetrahydrofolate-[Glu](6) [cytosol] => 10-formyltetrahydrofolate-[Glu](6) [lysosome]. 6-glutamyl-10FTHF transport, lysosomal, no gene assigned.
- 10-formyltetrahydrofolate-[Glu](7) [cytosol] => 10-formyltetrahydrofolate-[Glu](7) [lysosome]. 7-glutamyl-10FTHF transport, lysosomal, no gene assigned.
- 10-Formyltetrahydrofolate [cytosol] <=> 10-Formyltetrahydrofolate [lysosome]. 10-Formyltetrahydrofolate lysosomal transport via diffusion, no gene assigned.
- Pentaglutamyl folate (DHF) [cytosol] => Pentaglutamyl folate (DHF) [lysosome]. 5-glutamyl-DHF transport, lysosomal, no gene assigned.
- Pentaglutamyl folate (THF) [cytosol] => Pentaglutamyl folate (THF) [lysosome]. 5-glutamyl-THF transport, lysosomal, no gene assigned.
- Haxglutamyl folate (DHF) [cytosol] => Haxglutamyl folate (DHF) [lysosome]. 6-glutamyl-DHF transport, lysosomal, no gene assigned.
- Hexaglutamyl folate (THF) [cytosol] => Hexaglutamyl folate (THF) [lysosome]. 6-glutamyl-THF transport, lysosomal, no gene assigned.
- Heptaglutamyl folate (DHF) [cytosol] => Heptaglutamyl folate (DHF) [lysosome]. 7-glutamyl-DHF transport, lysosomal, no gene assigned.
- Heptaglutamyl folate (THF) [cytosol] => Heptaglutamyl folate (THF) [lysosome]. 7-glutamyl-THF transport, lysosomal, no gene assigned.
- 4-Aminobutanoate [lysosome] + H+ [lysosome] <=> 4-Aminobutanoate [cytosol] + H+ [cytosol]. 4-aminobutyrate reversible transport in via proton symport (lysosome), encoded by Slc36a1.
- Alpha GalNAc globoside (homo sapiens) [cytosol] <=> Alpha GalNAc globoside (homo sapiens) [lysosome]. Acgagbside hs intracellular transport, no gene assigned.
- N-Acetyl-D-galactosamine [lysosome] => N-Acetyl-D-galactosamine [cytosol]. N-acetyl-galactosamine lysosomal efflux, no gene assigned.
- N-Acetyl-D-glucosamine [lysosome] => N-Acetyl-D-glucosamine [cytosol]. N-acetyl-glucosamine lysosomal efflux, no gene assigned.
- Beta GalNAc globoside (homo sapiens) [cytosol] <=> Beta GalNAc globoside (homo sapiens) [lysosome]. Acgbgbside hs intracellular transport, no gene assigned.
- N-Acetylneuraminate [cytosol] + H+ [cytosol] <=> N-Acetylneuraminate [lysosome] + H+ [lysosome]. N-acetylneuraminate transport into lysososme, encoded by Slc17a5.
- Adenine [lysosome] <=> Adenine [cytosol]. Adenine facilated transport from lysosome, encoded by Slc29a3.
- Adenosine [lysosome] <=> Adenosine [cytosol]. Adenosine facilated transport from lysosome, encoded by Slc29a3.
- L-Alanine [lysosome] + H+ [lysosome] <=> L-Alanine [cytosol] + H+ [cytosol]. L-alanine reversible transport via proton symport (lysosome), encoded by Slc36a1.
- ATP C10H12N5O13P3 [cytosol] + H2O [cytosol] + 3 H+ [cytosol] => ADP C10H12N5O10P2 [cytosol] + 4 H+ [lysosome] + Phosphate [cytosol]. V-type ATPase, H+ transporting, lysosomal (EC 3.6.3.14), encoded by ((Atp6v0b and Atp6v0c and Atp6v0a4 and Atp6v0e and Atp6v0d2) or (Atp6v0b and Atp6v0c and Atp6v0a4 and Atp6v0e and Atp6v0d1) or (Atp6v0b and Atp6v0c and Atp6v0e and Atp6v0a1 and Atp6v0d2) or (Atp6v0b and Atp6v0c and Atp6v0e and Atp6v0a1 and Atp6v0d1) or (Atp6v0b and Atp6v0c and Atp6v0e and Atp6v0a4 and Atp6v0d2) or (Atp6v0b and Atp6v0c and Atp6v0e and Tcirg1 and Atp6v0d1) or (Atp6v0b and Atp6v0c and Atp6v0e and Atp6v0d2 and Atp6v0a4) or (Atp6v0b and Atp6v0c and Atp6v0e and Atp6v0d1 and Atp6v0a2) or (Atp6v0b and Atp6v0c and Atp6v0e and Tcirg1 and Atp6v0d2) or (Atp6v0b and Atp6v0c and Atp6v0e and Atp6v0a4 and Atp6v0d1) or (Atp6v0b and Atp6v0c and Atp6v0e and Atp6v0d2 and Atp6v0a2) or (Atp6v0b and Atp6v0c and Atp6v0e and Atp6v0d1 and Atp6v0a4) or (Atp6v0b and Atp6v0c and Atp6v0e and Tcirg1 and Atp6v0d2) or (Atp6v0b and Atp6v0c and Atp6v0e and Tcirg1 and Atp6v0d1)) and ((Atp6v1d and Atp6v1f and Atp6v1g1 and Atp6v1e1 and Atp6v1c1 and Atp6v1a and Atp6v1h and Atp6v1b2) or (Atp6v1d and Atp6v1f and Atp6v1g3 and Atp6v1b1 and Atp6v1e2 and Atp6v1h and Atp6v1c1 and Atp6v1a) or (Atp6v1d and Atp6v1h and Atp6v1f and Atp6v1g2 and Atp6v1c2 and Atp6v1b1 and Atp6v1a and Atp6v1e2) or (Atp6v1d and Atp6v1f and Atp6v1c1 and Atp6v1g2 and Atp6v1a and Atp6v1h and Atp6v1e2 and Atp6v1b2) or (Atp6v1d and Atp6v1g2 and Atp6v1f and Atp6v1b1 and Atp6v1h and Atp6v1e1 and Atp6v1a and Atp6v1c1) or (Atp6v1d and Atp6v1h and Atp6v1g2 and Atp6v1f and Atp6v1e1 and Atp6v1c2 and Atp6v1b1 and Atp6v1a) or (Atp6v1d and Atp6v1h and Atp6v1f and Atp6v1g3 and Atp6v1e1 and Atp6v1c2 and Atp6v1a and Atp6v1b2) or (Atp6v1d and Atp6v1f and Atp6v1e2 and Atp6v1g3 and Atp6v1h and Atp6v1c1 and Atp6v1a and Atp6v1b2) or (Atp6v1d and Atp6v1f and Atp6v1g3 and Atp6v1c2 and Atp6v1e1 and Atp6v1a and Atp6v1h and Atp6v1b2) or (Atp6v1d and Atp6v1f and Atp6v1g2 and Atp6v1b1 and Atp6v1h and Atp6v1e1 and Atp6v1c1 and Atp6v1a) or (Atp6v1d and Atp6v1g2 and Atp6v1f and Atp6v1b1 and Atp6v1a and Atp6v1h and Atp6v1e2 and Atp6v1c1) or (Atp6v1d and Atp6v1h and Atp6v1f and Atp6v1c2 and Atp6v1b1 and Atp6v1a and Atp6v1g1 and Atp6v1e2) or (Atp6v1d and Atp6v1h and Atp6v1g2 and Atp6v1f and Atp6v1c1 and Atp6v1b1 and Atp6v1a and Atp6v1e2) or (Atp6v1d and Atp6v1g2 and Atp6v1f and Atp6v1h and Atp6v1e1 and Atp6v1a and Atp6v1b2 and Atp6v1c1) or (Atp6v1d and Atp6v1f and Atp6v1c2 and Atp6v1b1 and Atp6v1e2 and Atp6v1g3 and Atp6v1h and Atp6v1a) or (Atp6v1d and Atp6v1h and Atp6v1g2 and Atp6v1f and Atp6v1b1 and Atp6v1a and Atp6v1e2 and Atp6v1c1) or (Atp6v1d and Atp6v1f and Atp6v1c2 and Atp6v1g3 and Atp6v1h and Atp6v1e1 and Atp6v1a and Atp6v1b2) or (Atp6v1d and Atp6v1f and Atp6v1g2 and Atp6v1e1 and Atp6v1a and Atp6v1h and Atp6v1b2 and Atp6v1c1) or (Atp6v1d and Atp6v1f and Atp6v1c2 and Atp6v1b1 and Atp6v1g3 and Atp6v1e1 and Atp6v1a and Atp6v1h) or (Atp6v1d and Atp6v1f and Atp6v1g3 and Atp6v1a and Atp6v1h and Atp6v1e2 and Atp6v1c1 and Atp6v1b2) or (Atp6v1d and Atp6v1f and Atp6v1g2 and Atp6v1c2 and Atp6v1b1 and Atp6v1e2 and Atp6v1h and Atp6v1a) or (Atp6v1d and Atp6v1g2 and Atp6v1f and Atp6v1c2 and Atp6v1a and Atp6v1h and Atp6v1e2 and Atp6v1b2) or (Atp6v1d and Atp6v1f and Atp6v1g2 and Atp6v1a and Atp6v1h and Atp6v1e2 and Atp6v1c1 and Atp6v1b2) or (Atp6v1d and Atp6v1f and Atp6v1g3 and Atp6v1c1 and Atp6v1b1 and Atp6v1a and Atp6v1h and Atp6v1e2) or (Atp6v1d and Atp6v1f and Atp6v1b1 and Atp6v1e2 and Atp6v1g3 and Atp6v1h and Atp6v1c1 and Atp6v1a) or (Atp6v1d and Atp6v1g2 and Atp6v1f and Atp6v1c2 and Atp6v1h and Atp6v1e1 and Atp6v1a and Atp6v1b2) or (Atp6v1d and Atp6v1h and Atp6v1f and Atp6v1g3 and Atp6v1e1 and Atp6v1b1 and Atp6v1a and Atp6v1c1) or (Atp6v1d and Atp6v1f and Atp6v1h and Atp6v1g3 and Atp6v1c2 and Atp6v1b1 and Atp6v1e2 and Atp6v1a) or (Atp6v1d and Atp6v1f and Atp6v1g3 and Atp6v1c2 and Atp6v1b1 and Atp6v1e1 and Atp6v1a and Atp6v1h) or (Atp6v1d and Atp6v1f and Atp6v1e1 and Atp6v1a and Atp6v1h and Atp6v1g1 and Atp6v1c1 and Atp6v1b2) or (Atp6v1d and Atp6v1f and Atp6v1b1 and Atp6v1e2 and Atp6v1g3 and Atp6v1h and Atp6v1a and Atp6v1c1) or (Atp6v1d and Atp6v1f and Atp6v1g2 and Atp6v1b1 and Atp6v1e2 and Atp6v1h and Atp6v1c1 and Atp6v1a) or (Atp6v1d and Atp6v1h and Atp6v1f and Atp6v1g3 and Atp6v1e1 and Atp6v1c1 and Atp6v1a and Atp6v1b2) or (Atp6v1d and Atp6v1h and Atp6v1f and Atp6v1c1 and Atp6v1a and Atp6v1g1 and Atp6v1e2 and Atp6v1b2) or (Atp6v1d and Atp6v1f and Atp6v1g2 and Atp6v1b1 and Atp6v1a and Atp6v1h and Atp6v1e2 and Atp6v1c1) or (Atp6v1d and Atp6v1h and Atp6v1f and Atp6v1g3 and Atp6v1a and Atp6v1e2 and Atp6v1c1 and Atp6v1b2) or (Atp6v1d and Atp6v1h and Atp6v1f and Atp6v1e1 and Atp6v1g2 and Atp6v1c2 and Atp6v1a and Atp6v1b2) or (Atp6v1d and Atp6v1f and Atp6v1g3 and Atp6v1h and Atp6v1e1 and Atp6v1c1 and Atp6v1a and Atp6v1b2) or (Atp6v1d and Atp6v1h and Atp6v1f and Atp6v1e1 and Atp6v1b1 and Atp6v1a and Atp6v1g3 and Atp6v1c1) or (Atp6v1d and Atp6v1h and Atp6v1f and Atp6v1b1 and Atp6v1g2 and Atp6v1e2 and Atp6v1a and Atp6v1c1) or (Atp6v1d and Atp6v1g2 and Atp6v1f and Atp6v1c2 and Atp6v1b1 and Atp6v1h and Atp6v1e1 and Atp6v1a) or (Atp6v1d and Atp6v1f and Atp6v1g2 and Atp6v1b1 and Atp6v1e1 and Atp6v1a and Atp6v1h and Atp6v1c1) or (Atp6v1d and Atp6v1g2 and Atp6v1f and Atp6v1c2 and Atp6v1b1 and Atp6v1e2 and Atp6v1h and Atp6v1a) or (Atp6v1d and Atp6v1f and Atp6v1g3 and Atp6v1b1 and Atp6v1e1 and Atp6v1a and Atp6v1h and Atp6v1c1) or (Atp6v1d and Atp6v1f and Atp6v1g3 and Atp6v1b1 and Atp6v1e2 and Atp6v1h and Atp6v1a and Atp6v1c1) or (Atp6v1d and Atp6v1f and Atp6v1e1 and Atp6v1b1 and Atp6v1a and Atp6v1h and Atp6v1g1 and Atp6v1c1) or (Atp6v1d and Atp6v1h and Atp6v1f and Atp6v1e1 and Atp6v1g2 and Atp6v1a and Atp6v1c1 and Atp6v1b2) or (Atp6v1d and Atp6v1f and Atp6v1g3 and Atp6v1e1 and Atp6v1c1 and Atp6v1a and Atp6v1h and Atp6v1b2) or (Atp6v1d and Atp6v1h and Atp6v1f and Atp6v1e1 and Atp6v1c1 and Atp6v1a and Atp6v1g1 and Atp6v1b2) or (Atp6v1d and Atp6v1f and Atp6v1g3 and Atp6v1c2 and Atp6v1e2 and Atp6v1h and Atp6v1a and Atp6v1b2) or (Atp6v1d and Atp6v1f and Atp6v1g3 and Atp6v1c2 and Atp6v1h and Atp6v1e1 and Atp6v1a and Atp6v1b2) or (Atp6v1d and Atp6v1f and Atp6v1c2 and Atp6v1b1 and Atp6v1g3 and Atp6v1h and Atp6v1e1 and Atp6v1a) or (Atp6v1d and Atp6v1f and Atp6v1c2 and Atp6v1b1 and Atp6v1a and Atp6v1h and Atp6v1g1 and Atp6v1e2) or (Atp6v1d and Atp6v1h and Atp6v1g2 and Atp6v1f and Atp6v1a and Atp6v1e2 and Atp6v1c1 and Atp6v1b2) or (Atp6v1d and Atp6v1h and Atp6v1f and Atp6v1g3 and Atp6v1e1 and Atp6v1a and Atp6v1c1 and Atp6v1b2) or (Atp6v1d and Atp6v1h and Atp6v1f and Atp6v1e1 and Atp6v1c1 and Atp6v1g2 and Atp6v1a and Atp6v1b2) or (Atp6v1d and Atp6v1f and Atp6v1g2 and Atp6v1c2 and Atp6v1h and Atp6v1e1 and Atp6v1a and Atp6v1b2) or (Atp6v1d and Atp6v1f and Atp6v1c1 and Atp6v1a and Atp6v1h and Atp6v1g1 and Atp6v1e2 and Atp6v1b2) or (Atp6v1d and Atp6v1h and Atp6v1f and Atp6v1e1 and Atp6v1b1 and Atp6v1a and Atp6v1g1 and Atp6v1c1) or (Atp6v1d and Atp6v1f and Atp6v1c2 and Atp6v1a and Atp6v1h and Atp6v1g1 and Atp6v1e2 and Atp6v1b2) or (Atp6v1d and Atp6v1g2 and Atp6v1f and Atp6v1a and Atp6v1h and Atp6v1e2 and Atp6v1c1 and Atp6v1b2) or (Atp6v1d and Atp6v1f and Atp6v1b1 and Atp6v1g3 and Atp6v1e1 and Atp6v1c1 and Atp6v1a and Atp6v1h) or (Atp6v1d and Atp6v1f and Atp6v1g2 and Atp6v1c2 and Atp6v1a and Atp6v1h and Atp6v1e2 and Atp6v1b2) or (Atp6v1d and Atp6v1h and Atp6v1f and Atp6v1c1 and Atp6v1b1 and Atp6v1a and Atp6v1g1 and Atp6v1e2) or (Atp6v1d and Atp6v1f and Atp6v1g3 and Atp6v1h and Atp6v1e1 and Atp6v1c1 and Atp6v1a and Atp6v1b2) or (Atp6v1d and Atp6v1f and Atp6v1c1 and Atp6v1a and Atp6v1h and Atp6v1e2 and Atp6v1g3 and Atp6v1b2) or (Atp6v1d and Atp6v1f and Atp6v1g2 and Atp6v1c2 and Atp6v1b1 and Atp6v1h and Atp6v1e1 and Atp6v1a) or (Atp6v1d and Atp6v1g2 and Atp6v1f and Atp6v1h and Atp6v1e1 and Atp6v1c1 and Atp6v1a and Atp6v1b2) or (Atp6v1d and Atp6v1f and Atp6v1g3 and Atp6v1c1 and Atp6v1a and Atp6v1h and Atp6v1e2 and Atp6v1b2) or (Atp6v1d and Atp6v1f and Atp6v1b1 and Atp6v1g3 and Atp6v1e1 and Atp6v1a and Atp6v1h and Atp6v1c1) or (Atp6v1d and Atp6v1f and Atp6v1a and Atp6v1h and Atp6v1e2 and Atp6v1g3 and Atp6v1c1 and Atp6v1b2) or (Atp6v1d and Atp6v1f and Atp6v1b1 and Atp6v1g1 and Atp6v1e2 and Atp6v1h and Atp6v1c1 and Atp6v1a) or (Atp6v1d and Atp6v1h and Atp6v1f and Atp6v1c2 and Atp6v1b1 and Atp6v1a and Atp6v1e2 and Atp6v1g3) or (Atp6v1d and Atp6v1h and Atp6v1f and Atp6v1c1 and Atp6v1a and Atp6v1e2 and Atp6v1g3 and Atp6v1b2) or (Atp6v1d and Atp6v1h and Atp6v1f and Atp6v1e1 and Atp6v1a and Atp6v1g1 and Atp6v1c1 and Atp6v1b2) or (Atp6v1d and Atp6v1g2 and Atp6v1f and Atp6v1e1 and Atp6v1a and Atp6v1h and Atp6v1b2 and Atp6v1c1) or (Atp6v1d and Atp6v1g2 and Atp6v1f and Atp6v1h and Atp6v1c2 and Atp6v1a and Atp6v1e2 and Atp6v1b2) or (Atp6v1d and Atp6v1f and Atp6v1g3 and Atp6v1b1 and Atp6v1h and Atp6v1e1 and Atp6v1c1 and Atp6v1a) or (Atp6v1d and Atp6v1f and Atp6v1c2 and Atp6v1g1 and Atp6v1h and Atp6v1e1 and Atp6v1a and Atp6v1b2) or (Atp6v1d and Atp6v1f and Atp6v1c2 and Atp6v1b1 and Atp6v1g1 and Atp6v1h and Atp6v1e1 and Atp6v1a) or (Atp6v1d and Atp6v1f and Atp6v1e1 and Atp6v1c1 and Atp6v1b1 and Atp6v1a and Atp6v1h and Atp6v1g1) or (Atp6v1d and Atp6v1h and Atp6v1g2 and Atp6v1f and Atp6v1c1 and Atp6v1a and Atp6v1e2 and Atp6v1b2) or (Atp6v1d and Atp6v1f and Atp6v1b1 and Atp6v1g2 and Atp6v1e1 and Atp6v1c1 and Atp6v1a and Atp6v1h) or (Atp6v1d and Atp6v1f and Atp6v1c2 and Atp6v1e2 and Atp6v1g3 and Atp6v1h and Atp6v1a and Atp6v1b2) or (Atp6v1d and Atp6v1f and Atp6v1g3 and Atp6v1h and Atp6v1e1 and Atp6v1a and Atp6v1b2 and Atp6v1c1) or (Atp6v1d and Atp6v1h and Atp6v1f and Atp6v1g3 and Atp6v1c1 and Atp6v1b1 and Atp6v1a and Atp6v1e2) or (Atp6v1d and Atp6v1h and Atp6v1f and Atp6v1e1 and Atp6v1c2 and Atp6v1a and Atp6v1g3 and Atp6v1b2) or (Atp6v1d and Atp6v1h and Atp6v1f and Atp6v1g3 and Atp6v1b1 and Atp6v1a and Atp6v1e2 and Atp6v1c1) or (Atp6v1d and Atp6v1f and Atp6v1e1 and Atp6v1c2 and Atp6v1a and Atp6v1h and Atp6v1g1 and Atp6v1b2) or (Atp6v1d and Atp6v1g2 and Atp6v1f and Atp6v1h and Atp6v1c1 and Atp6v1b1 and Atp6v1a and Atp6v1e2) or (Atp6v1d and Atp6v1f and Atp6v1b1 and Atp6v1g3 and Atp6v1h and Atp6v1e1 and Atp6v1a and Atp6v1c1) or (Atp6v1d and Atp6v1f and Atp6v1g2 and Atp6v1e2 and Atp6v1h and Atp6v1c1 and Atp6v1a and Atp6v1b2) or (Atp6v1d and Atp6v1h and Atp6v1f and Atp6v1g2 and Atp6v1c2 and Atp6v1a and Atp6v1e2 and Atp6v1b2) or (Atp6v1d and Atp6v1h and Atp6v1f and Atp6v1e1 and Atp6v1c2 and Atp6v1b1 and Atp6v1a and Atp6v1g1) or (Atp6v1d and Atp6v1f and Atp6v1g2 and Atp6v1c2 and Atp6v1e2 and Atp6v1h and Atp6v1a and Atp6v1b2) or (Atp6v1d and Atp6v1h and Atp6v1g2 and Atp6v1f and Atp6v1e1 and Atp6v1a and Atp6v1c1 and Atp6v1b2) or (Atp6v1d and Atp6v1h and Atp6v1g2 and Atp6v1f and Atp6v1e1 and Atp6v1b1 and Atp6v1a and Atp6v1c1) or (Atp6v1d and Atp6v1f and Atp6v1g2 and Atp6v1b1 and Atp6v1h and Atp6v1e1 and Atp6v1a and Atp6v1c1) or (Atp6v1d and Atp6v1f and Atp6v1g3 and Atp6v1b1 and Atp6v1a and Atp6v1h and Atp6v1e2 and Atp6v1c1) or (Atp6v1d and Atp6v1h and Atp6v1f and Atp6v1g3 and Atp6v1e1 and Atp6v1c2 and Atp6v1b1 and Atp6v1a) or (Atp6v1d and Atp6v1g2 and Atp6v1f and Atp6v1c1 and Atp6v1a and Atp6v1h and Atp6v1e2 and Atp6v1b2) or (Atp6v1d and Atp6v1f and Atp6v1g3 and Atp6v1c2 and Atp6v1b1 and Atp6v1e2 and Atp6v1h and Atp6v1a) or (Atp6v1d and Atp6v1f and Atp6v1g2 and Atp6v1c2 and Atp6v1b1 and Atp6v1e1 and Atp6v1a and Atp6v1h) or (Atp6v1d and Atp6v1g2 and Atp6v1f and Atp6v1c2 and Atp6v1e1 and Atp6v1a and Atp6v1h and Atp6v1b2) or (Atp6v1d and Atp6v1f and Atp6v1g1 and Atp6v1e2 and Atp6v1h and Atp6v1c1 and Atp6v1a and Atp6v1b2) or (Atp6v1d and Atp6v1f and Atp6v1g3 and Atp6v1e2 and Atp6v1h and Atp6v1a and Atp6v1b2 and Atp6v1c1) or (Atp6v1d and Atp6v1f and Atp6v1a and Atp6v1h and Atp6v1g1 and Atp6v1e2 and Atp6v1c1 and Atp6v1b2) or (Atp6v1d and Atp6v1f and Atp6v1g3 and Atp6v1c2 and Atp6v1b1 and Atp6v1a and Atp6v1h and Atp6v1e2) or (Atp6v1d and Atp6v1f and Atp6v1g3 and Atp6v1h and Atp6v1e1 and Atp6v1a and Atp6v1b2 and Atp6v1c1) or (Atp6v1d and Atp6v1h and Atp6v1f and Atp6v1g3 and Atp6v1e1 and Atp6v1c1 and Atp6v1b1 and Atp6v1a) or (Atp6v1d and Atp6v1f and Atp6v1g3 and Atp6v1c2 and Atp6v1b1 and Atp6v1h and Atp6v1e1 and Atp6v1a) or (Atp6v1d and Atp6v1h and Atp6v1g2 and Atp6v1f and Atp6v1c2 and Atp6v1b1 and Atp6v1a and Atp6v1e2) or (Atp6v1d and Atp6v1h and Atp6v1f and Atp6v1c2 and Atp6v1a and Atp6v1g1 and Atp6v1e2 and Atp6v1b2) or (Atp6v1d and Atp6v1f and Atp6v1h and Atp6v1g3 and Atp6v1e1 and Atp6v1a and Atp6v1b1 and Atp6v1c1) or (Atp6v1d and Atp6v1f and Atp6v1g2 and Atp6v1e1 and Atp6v1c1 and Atp6v1a and Atp6v1h and Atp6v1b2) or (Atp6v1d and Atp6v1f and Atp6v1g2 and Atp6v1e2 and Atp6v1h and Atp6v1a and Atp6v1b2 and Atp6v1c1) or (Atp6v1d and Atp6v1h and Atp6v1f and Atp6v1g3 and Atp6v1c1 and Atp6v1a and Atp6v1e2 and Atp6v1b2) or (Atp6v1d and Atp6v1f and Atp6v1b1 and Atp6v1g3 and Atp6v1h and Atp6v1e1 and Atp6v1c1 and Atp6v1a) or (Atp6v1d and Atp6v1h and Atp6v1f and Atp6v1e1 and Atp6v1c1 and Atp6v1b1 and Atp6v1a and Atp6v1g1) or (Atp6v1d and Atp6v1f and Atp6v1b1 and Atp6v1a and Atp6v1h and Atp6v1e2 and Atp6v1g3 and Atp6v1c1) or (Atp6v1d and Atp6v1f and Atp6v1e1 and Atp6v1c2 and Atp6v1b1 and Atp6v1a and Atp6v1h and Atp6v1g1) or (Atp6v1d and Atp6v1h and Atp6v1g2 and Atp6v1f and Atp6v1e1 and Atp6v1c2 and Atp6v1a and Atp6v1b2) or (Atp6v1d and Atp6v1g2 and Atp6v1f and Atp6v1b1 and Atp6v1h and Atp6v1e1 and Atp6v1c1 and Atp6v1a) or (Atp6v1d and Atp6v1f and Atp6v1b1 and Atp6v1a and Atp6v1h and Atp6v1g1 and Atp6v1e2 and Atp6v1c1) or (Atp6v1d and Atp6v1f and Atp6v1c2 and Atp6v1g1 and Atp6v1e2 and Atp6v1h and Atp6v1a and Atp6v1b2) or (Atp6v1d and Atp6v1g2 and Atp6v1f and Atp6v1b1 and Atp6v1e2 and Atp6v1h and Atp6v1a and Atp6v1c1) or (Atp6v1d and Atp6v1h and Atp6v1f and Atp6v1e1 and Atp6v1c1 and Atp6v1g2 and Atp6v1b1 and Atp6v1a) or (Atp6v1d and Atp6v1h and Atp6v1f and Atp6v1b1 and Atp6v1a and Atp6v1e2 and Atp6v1g3 and Atp6v1c1) or (Atp6v1d and Atp6v1f and Atp6v1c2 and Atp6v1g3 and Atp6v1e1 and Atp6v1a and Atp6v1h and Atp6v1b2) or (Atp6v1d and Atp6v1h and Atp6v1f and Atp6v1b1 and Atp6v1a and Atp6v1g1 and Atp6v1e2 and Atp6v1c1) or (Atp6v1d and Atp6v1g2 and Atp6v1f and Atp6v1b1 and Atp6v1e1 and Atp6v1a and Atp6v1h and Atp6v1c1) or (Atp6v1d and Atp6v1f and Atp6v1b1 and Atp6v1g1 and Atp6v1h and Atp6v1e1 and Atp6v1a and Atp6v1c1) or (Atp6v1d and Atp6v1f and Atp6v1g3 and Atp6v1e1 and Atp6v1a and Atp6v1h and Atp6v1b2 and Atp6v1c1) or (Atp6v1d and Atp6v1f and Atp6v1g3 and Atp6v1c2 and Atp6v1a and Atp6v1h and Atp6v1e2 and Atp6v1b2) or (Atp6v1d and Atp6v1f and Atp6v1g3 and Atp6v1e1 and Atp6v1c1 and Atp6v1a and Atp6v1h and Atp6v1b2) or (Atp6v1d and Atp6v1f and Atp6v1g2 and Atp6v1c2 and Atp6v1b1 and Atp6v1a and Atp6v1h and Atp6v1e2) or (Atp6v1d and Atp6v1g2 and Atp6v1f and Atp6v1e2 and Atp6v1h and Atp6v1c1 and Atp6v1a and Atp6v1b2) or (Atp6v1d and Atp6v1h and Atp6v1f and Atp6v1a and Atp6v1g1 and Atp6v1e2 and Atp6v1c1 and Atp6v1b2) or (Atp6v1d and Atp6v1h and Atp6v1f and Atp6v1e1 and Atp6v1c1 and Atp6v1a and Atp6v1g3 and Atp6v1b2) or (Atp6v1d and Atp6v1h and Atp6v1f and Atp6v1c1 and Atp6v1g2 and Atp6v1b1 and Atp6v1a and Atp6v1e2) or (Atp6v1d and Atp6v1g2 and Atp6v1f and Atp6v1e1 and Atp6v1c2 and Atp6v1b1 and Atp6v1a and Atp6v1h) or (Atp6v1d and Atp6v1g2 and Atp6v1f and Atp6v1c1 and Atp6v1b1 and Atp6v1a and Atp6v1h and Atp6v1e2) or (Atp6v1d and Atp6v1f and Atp6v1g1 and Atp6v1h and Atp6v1e1 and Atp6v1c1 and Atp6v1a and Atp6v1b2) or (Atp6v1d and Atp6v1f and Atp6v1c1 and Atp6v1g2 and Atp6v1b1 and Atp6v1a and Atp6v1h and Atp6v1e2) or (Atp6v1d and Atp6v1h and Atp6v1f and Atp6v1c1 and Atp6v1g2 and Atp6v1a and Atp6v1e2 and Atp6v1b2) or (Atp6v1d and Atp6v1h and Atp6v1f and Atp6v1a and Atp6v1e2 and Atp6v1g3 and Atp6v1c1 and Atp6v1b2) or (Atp6v1d and Atp6v1f and Atp6v1g2 and Atp6v1h and Atp6v1e1 and Atp6v1c1 and Atp6v1a and Atp6v1b2) or (Atp6v1d and Atp6v1g2 and Atp6v1f and Atp6v1b1 and Atp6v1e1 and Atp6v1c1 and Atp6v1a and Atp6v1h) or (Atp6v1d and Atp6v1h and Atp6v1f and Atp6v1e1 and Atp6v1g2 and Atp6v1b1 and Atp6v1a and Atp6v1c1) or (Atp6v1d and Atp6v1f and Atp6v1c2 and Atp6v1b1 and Atp6v1g1 and Atp6v1e2 and Atp6v1h and Atp6v1a) or (Atp6v1d and Atp6v1f and Atp6v1g2 and Atp6v1b1 and Atp6v1e2 and Atp6v1h and Atp6v1a and Atp6v1c1) or (Atp6v1d and Atp6v1h and Atp6v1g2 and Atp6v1f and Atp6v1c2 and Atp6v1a and Atp6v1e2 and Atp6v1b2) or (Atp6v1d and Atp6v1h and Atp6v1f and Atp6v1g2 and Atp6v1a and Atp6v1e2 and Atp6v1c1 and Atp6v1b2) or (Atp6v1d and Atp6v1f and Atp6v1h and Atp6v1a and Atp6v1e2 and Atp6v1b2 and Atp6v1g3 and Atp6v1c1) or (Atp6v1d and Atp6v1g2 and Atp6v1f and Atp6v1e1 and Atp6v1c1 and Atp6v1a and Atp6v1h and Atp6v1b2) or (Atp6v1d and Atp6v1f and Atp6v1b1 and Atp6v1g1 and Atp6v1e2 and Atp6v1h and Atp6v1a and Atp6v1c1) or (Atp6v1d and Atp6v1f and Atp6v1g3 and Atp6v1e2 and Atp6v1h and Atp6v1c1 and Atp6v1a and Atp6v1b2) or (Atp6v1d and Atp6v1f and Atp6v1g1 and Atp6v1e2 and Atp6v1h and Atp6v1a and Atp6v1b2 and Atp6v1c1) or (Atp6v1d and Atp6v1f and Atp6v1g1 and Atp6v1h and Atp6v1e1 and Atp6v1a and Atp6v1b2 and Atp6v1c1) or (Atp6v1d and Atp6v1h and Atp6v1g2 and Atp6v1f and Atp6v1e1 and Atp6v1c1 and Atp6v1b1 and Atp6v1a) or (Atp6v1d and Atp6v1f and Atp6v1c1 and Atp6v1b1 and Atp6v1a and Atp6v1h and Atp6v1g1 and Atp6v1e2) or (Atp6v1d and Atp6v1f and Atp6v1g3 and Atp6v1b1 and Atp6v1e1 and Atp6v1c1 and Atp6v1a and Atp6v1h) or (Atp6v1d and Atp6v1f and Atp6v1c2 and Atp6v1g2 and Atp6v1e1 and Atp6v1a and Atp6v1h and Atp6v1b2) or (Atp6v1d and Atp6v1h and Atp6v1f and Atp6v1e1 and Atp6v1g2 and Atp6v1c2 and Atp6v1b1 and Atp6v1a) or (Atp6v1d and Atp6v1h and Atp6v1f and Atp6v1c2 and Atp6v1a and Atp6v1e2 and Atp6v1g3 and Atp6v1b2) or (Atp6v1d and Atp6v1g2 and Atp6v1f and Atp6v1c2 and Atp6v1b1 and Atp6v1a and Atp6v1h and Atp6v1e2) or (Atp6v1d and Atp6v1h and Atp6v1f and Atp6v1c1 and Atp6v1b1 and Atp6v1a and Atp6v1e2 and Atp6v1g3) or (Atp6v1d and Atp6v1h and Atp6v1f and Atp6v1g3 and Atp6v1c2 and Atp6v1a and Atp6v1e2 and Atp6v1b2) or (Atp6v1d and Atp6v1f and Atp6v1c2 and Atp6v1b1 and Atp6v1a and Atp6v1h and Atp6v1e2 and Atp6v1g3) or (Atp6v1d and Atp6v1g2 and Atp6v1f and Atp6v1e2 and Atp6v1h and Atp6v1a and Atp6v1b2 and Atp6v1c1) or (Atp6v1d and Atp6v1h and Atp6v1f and Atp6v1e1 and Atp6v1c1 and Atp6v1b1 and Atp6v1a and Atp6v1g3) or (Atp6v1d and Atp6v1h and Atp6v1f and Atp6v1e1 and Atp6v1c2 and Atp6v1a and Atp6v1g1 and Atp6v1b2) or (Atp6v1d and Atp6v1h and Atp6v1f and Atp6v1e1 and Atp6v1c2 and Atp6v1b1 and Atp6v1a and Atp6v1g3) or (Atp6v1d and Atp6v1f and Atp6v1b1 and Atp6v1g1 and Atp6v1h and Atp6v1e1 and Atp6v1c1 and Atp6v1a) or (Atp6v1d and Atp6v1f and Atp6v1c2 and Atp6v1a and Atp6v1h and Atp6v1e2 and Atp6v1g3 and Atp6v1b2) or (Atp6v1d and Atp6v1f and Atp6v1c1 and Atp6v1b1 and Atp6v1a and Atp6v1h and Atp6v1e2 and Atp6v1g3) or (Atp6v1d and Atp6v1f and Atp6v1g3 and Atp6v1e1 and Atp6v1a and Atp6v1h and Atp6v1b2 and Atp6v1c1) or (Atp6v1d and Atp6v1f and Atp6v1g2 and Atp6v1h and Atp6v1e1 and Atp6v1a and Atp6v1b2 and Atp6v1c1) or (Atp6v1d and Atp6v1h and Atp6v1g2 and Atp6v1f and Atp6v1e1 and Atp6v1c1 and Atp6v1a and Atp6v1b2) or (Atp6v1d and Atp6v1h and Atp6v1f and Atp6v1e1 and Atp6v1a and Atp6v1g3 and Atp6v1c1 and Atp6v1b2)).
- Choline phosphate C5H13NO4P [cytosol] <=> Choline phosphate C5H13NO4P [lysosome]. Choline phosphate intracellular transport, no gene assigned.
- CoA [cytosol] <=> CoA [lysosome]. CoA transport in lysosome via diffusion, no gene assigned.
- Chondroitin sulfate A (GalNAc4S-GlcA) proteoglycan [extracellular] => Chondroitin sulfate A (GalNAc4S-GlcA) proteoglycan [lysosome]. Chondroitin sulfate A transport, extracellular to lysosome, no gene assigned.
- Chondroitin sulfate B / dermatan sulfate (IdoA2S-GalNAc4S) proteoglycan [extracellular] => Chondroitin sulfate B / dermatan sulfate (IdoA2S-GalNAc4S) proteoglycan [lysosome]. Chondroitin sulfate B transport, extracellular to lysosome, no gene assigned.
- Chondroitin sulfate C (GalNAc6S-GlcA) proteoglycan [extracellular] => Chondroitin sulfate C (GalNAc6S-GlcA) proteoglycan [lysosome]. Chondroitin sulfate C transport, extracellular to lysosome, no gene assigned.
- Chondroitin sulfate D (GlcNAc6S-GlcA2S) proteoglycan [extracellular] => Chondroitin sulfate D (GlcNAc6S-GlcA2S) proteoglycan [lysosome]. Chondroitin sulfate D transport, extracellular to lysosome, no gene assigned.
- Chondroitin sulfate E (GalNAc4,6diS-GlcA) proteoglycan [extracellular] => Chondroitin sulfate E (GalNAc4,6diS-GlcA) proteoglycan [lysosome]. Chondroitin sulfate E transport, extracellular to lysosome, no gene assigned.
- Cytidine [lysosome] <=> Cytidine [cytosol]. Cytidine facilated transport from lysosome, encoded by Slc29a3.
- D-Alanine [lysosome] + H+ [lysosome] <=> D-Alanine [cytosol] + H+ [cytosol]. D-alanine transport via proton symport (lysosome), encoded by Slc36a1.
- 7,8-Dihydrofolate [cytosol] <=> 7,8-Dihydrofolate [lysosome]. Dihydrofolate reversible lysosomal transport, no gene assigned.
- Digalactosylceramide [cytosol] <=> Digalactosylceramide [lysosome]. Digalside hs intracellular transport, no gene assigned.
- Dephospho-CoA [lysosome] <=> Dephospho-CoA [cytosol]. Dephospho-CoA transport from lysosome via diffusion, no gene assigned.
- Formaldehyde [lysosome] <=> Formaldehyde [cytosol]. Formaldehyde transport via diffusion (lysosomall), no gene assigned.
- L-Fucose [lysosome] => L-Fucose [cytosol]. L-fucose efflux from lysosome, no gene assigned.
- Galactosyl glucosyl ceramide [cytosol] <=> Galactosyl glucosyl ceramide [lysosome]. Galgluside hs intracellular transport, no gene assigned.
- Galactocerebroside (homo sapiens) [cytosol] <=> Galactocerebroside (homo sapiens) [lysosome]. Galactocerebroside intracellular transport, no gene assigned.
- D-Galactose [lysosome] => D-Galactose [cytosol]. Galactose efflux from lysosome, no gene assigned.
- Globoside (homo sapiens) [cytosol] <=> Globoside (homo sapiens) [lysosome]. Globoside intracellular transport, no gene assigned.
- D-Glucuronate [cytosol] + H+ [cytosol] <=> D-Glucuronate [lysosome] + H+ [lysosome]. Glucuronate transport into lysososme, encoded by Slc17a5.
- D-Glucose [lysosome] => D-Glucose [cytosol]. Glucose efflux from lysosome, no gene assigned.
- L-Glutamate [lysosome] => L-Glutamate [cytosol]. Glutamate transport, lysosomal, no gene assigned.
- Glycine [lysosome] + H+ [lysosome] <=> Glycine [cytosol] + H+ [cytosol]. Glycine reversible transport via proton symport (lysosome), encoded by Slc36a1.
- Guanosine [lysosome] <=> Guanosine [cytosol]. Guanosine facilated transport from lysosome, encoded by Slc29a3.
- Hydrogen peroxide [cytosol] <=> Hydrogen peroxide [lysosome]. Hydrogen peroxide lysosomal transport via diffusion, no gene assigned.
- H2O [cytosol] <=> H2O [lysosome]. H2O transport, lysosomal, no gene assigned.
- Hyaluronan [extracellular] => Hyaluronan [lysosome]. Hyaluronan transport, extracellular to lysosome (EC 3.2.1.35), no gene assigned.
- Heparan sulfate proteoglycan [extracellular] => Heparan sulfate proteoglycan [lysosome]. Heparan sulfate transport, extracellular to lysosome, no gene assigned.
- Hypoxanthine [lysosome] <=> Hypoxanthine [cytosol]. Hypoxanthine facilated transport from lysosome, encoded by Slc29a3.
- H+ [cytosol] + L-Iduronate [cytosol] <=> H+ [lysosome] + L-Iduronate [lysosome]. Iduronate transport into lysososme, encoded by Slc17a5.
- Inosine [lysosome] <=> Inosine [cytosol]. Inosine facilated transport from lysosome, encoded by Slc29a3.
- Keratan sulfate II (core 2-linked) [extracellular] => Keratan sulfate II (core 2-linked) [lysosome]. Keratan sulfate II (core 2) transport, extracellular to lysosome, no gene assigned.
- Keratan sulfate II (core 4-linked) [extracellular] => Keratan sulfate II (core 4-linked) [lysosome]. Keratan sulfate II (core 4) transport, extracellular to lysosome, no gene assigned.
- Keratan sulfate I [extracellular] => Keratan sulfate I [lysosome]. Keratan sulfate I transport, extracellular to lysosome, no gene assigned.
- Lactose C12H22O11 [cytosol] => Lactose C12H22O11 [lysosome]. Lactose transport from cytosol to lysosome (via autophagocytosis), no gene assigned.
- D-Mannose [lysosome] => D-Mannose [cytosol]. Mannose efflux from lysosome, no gene assigned.
- Methanol [cytosol] <=> Methanol [lysosome]. Methanol transporter, lysosome, no gene assigned.
- N-Acetyl-beta-D-glucosaminyl-1,2-alpha-D-mannosyl-1,3-(N-acetyl-beta-D-glucosaminyl-1,2-alpha-D-mannosyl-1,6)-(N-acetyl-beta-D-glucosaminyl-1,4)-beta-D-mannosyl-1,4-N-acetyl-beta-D-glucosaminyl-R [extracellular] => N-Acetyl-beta-D-glucosaminyl-1,2-alpha-D-mannosyl-1,3-(N-acetyl-beta-D-glucosaminyl-1,2-alpha-D-mannosyl-1,6)-(N-acetyl-beta-D-glucosaminyl-1,4)-beta-D-mannosyl-1,4-N-acetyl-beta-D-glucosaminyl-R [lysosome]. N2m2nmasn transport, extracellular to lysosome, no gene assigned.
- H+ [lysosome] + D-Proline [lysosome] <=> H+ [cytosol] + D-Proline [cytosol]. D-proline reversible transport via proton symport (lysosome), encoded by Slc36a1.
- H+ [lysosome] + L-Proline [lysosome] <=> H+ [cytosol] + L-Proline [cytosol]. L-proline reversible transport via proton symport (lysosome), encoded by Slc36a1.
- Rtotal c [cytosol] <=> Rtotal c [lysosome]. Fatty acid intracellular transport, no gene assigned.
- PA6 [extracellular] => PA6 [lysosome]. S2l2fn2m2masn transport, extracellular to lysosome, no gene assigned.
- De-Fuc form of PA6 [extracellular] => De-Fuc form of PA6 [lysosome]. S2l2n2m2masn transport, extracellular to lysosome, no gene assigned.
- Sulfatide galactocerebroside (homo sapiens) [cytosol] <=> Sulfatide galactocerebroside (homo sapiens) [lysosome]. Sgalside hs intracellular transport, no gene assigned.
- Sulfate [lysosome] <=> Sulfate [cytosol]. Sulfate transport (lysosome), no gene assigned.
- Sphingosine cytosol [cytosol] <=> Sphingosine cytosol [lysosome]. Sphingosine intracellular transport, no gene assigned.
- Sphingomyelin (homo sapiens) [cytosol] <=> Sphingomyelin (homo sapiens) [lysosome]. Sphingomyelin intracellular transport, no gene assigned.
- 5,6,7,8-Tetrahydrofolate [cytosol] <=> 5,6,7,8-Tetrahydrofolate [lysosome]. 5,6,7,8-Tetrahydrofolate transport, diffusion, lysosomal, no gene assigned.
- Thymidine C10H14N2O5 [lysosome] <=> Thymidine C10H14N2O5 [cytosol]. Thymidine facilated transport from lysosome, encoded by Slc29a3.
- UDP-N-acetyl-D-galactosamine [cytosol] <=> UDP-N-acetyl-D-galactosamine [lysosome]. Udpacgal intracellular transport, no gene assigned.
- UDP C9H11N2O12P2 [cytosol] <=> UDP C9H11N2O12P2 [lysosome]. Udp intracellular transport, no gene assigned.
- Uridine [lysosome] <=> Uridine [cytosol]. Uridine facilated transport from lysosome, encoded by Slc29a3.
- D-Xylose [lysosome] => D-Xylose [cytosol]. Xylose efflux from lysosome, no gene assigned.